Purine catabolism in Salmonella enterica subsp enterica serovar Newport str CVM 19567
Subsystem of AGORA2 Salmonella enterica subsp enterica serovar Newport str CVM 19567, a genome-scale metabolic model of Salmonella enterica subsp enterica serovar Newport str CVM 19567, version 2.01. It holds 17 reactions and 21 genes.

1. 5aizc decarboxylase (5AIZCDC), EC 4.1.1.21
   5-amino-1-(5-phospho-D-ribosyl)imidazole-4-carboxylate + proton -> 5-amino-1-(5-phospho-D-ribosyl)imidazole + Carbon dioxide  (cytosol)
   Genes: (SEEN567_RS40545 and SEEN567_RS40540) or SEEN567_RS40545 or SEEN567_RS40540

2. 5-Hydroxyisourate amidohydrolase (5HISAH)
   5-Hydroxyisourate + Water <-> 5-Hydroxy-2-oxo-4-ureido-2,5-dihydro-1H-imidazole-5-carboxylate + proton  (cytosol)
   Genes: SEEN567_RS35095 or WP_000126595.1 or WP_000459939.1

3. Adenosine Deaminase (ADA), EC 3.5.4.4
   Adenosine + Water + proton -> Inosine + Ammonium  (cytosol)
   Genes: WP_000565571.1 or SEEN567_RS38620

4. Purine-Nucleoside Phosphorylase (Inosine) (PUNP5), EC 2.4.2.1, 2.4.2.15
   Inosine + hydrogenphosphate <-> Hypoxanthine + alpha-D-Ribose 1-phosphate  (cytosol)
   Genes: SEEN567_RS25485 or SEEN567_RS42930 or (WP_001119762.1 or WP_000224864.1)

5. Purine-Nucleoside Phosphorylase (Deoxyinosine) (PUNP6), EC 2.4.2.1, 2.4.2.4
   Deoxyinosine + hydrogenphosphate <-> 2-Deoxy-D-ribose 1-phosphate + Hypoxanthine  (cytosol)
   Genes: SEEN567_RS25485 or SEEN567_RS42930 or (WP_001119762.1 or WP_000224864.1)

6. Purine-Nucleoside Phosphorylase (Deoxyadenosine) (PUNP2), EC 2.4.2.1
   2-deoxyadenosine + hydrogenphosphate <-> 2-Deoxy-D-ribose 1-phosphate + Adenine  (cytosol)
   Genes: SEEN567_RS25485 or SEEN567_RS42930 or (WP_001119762.1 or WP_000224864.1)

7. Purine-Nucleoside Phosphorylase (Deoxyguanosine) (PUNP4), EC 2.4.2.1, 2.4.2.4
   Deoxyguanosine + hydrogenphosphate <-> 2-Deoxy-D-ribose 1-phosphate + Guanine  (cytosol)
   Genes: SEEN567_RS25485 or SEEN567_RS42930 or (WP_001119762.1 or WP_000224864.1)

8. Guanine Deaminase (GUAD), EC 3.5.4.3
   Guanine + Water + proton -> Ammonium + Xanthine  (cytosol)
   Genes: SEEN567_RS38620 or WP_000565571.1

9. Xanthine phosphoribosyltransferase, reversible (XPPTr), EC 2.4.2.22, 2.4.2.8
   Diphosphate + Xanthosine 5-phosphate <-> 5-Phospho-alpha-D-ribose 1-diphosphate + Xanthine  (cytosol)
   Genes: SEEN567_RS26470 or SEEN567_RS41590 or WP_001292018.1

10. Purine-Nucleoside Phosphorylase (Guanosine) (PUNP3), EC 2.4.2.1, 2.4.2.15
   Guanosine + hydrogenphosphate <-> Guanine + alpha-D-Ribose 1-phosphate  (cytosol)
   Genes: SEEN567_RS25485 or SEEN567_RS42930 or (WP_001119762.1 or WP_000224864.1)

11. Purine nucleoside:orthophosphate ribosyltransferase (PNSDOPRT)
   Nebularine + hydrogenphosphate <-> Purine + alpha-D-Ribose 1-phosphate  (cytosol)
   Genes: WP_000224864.1 or WP_001119762.1

12. adenosine hydrolase (ADNUC), EC 3.2.2.8
   Adenosine + Water -> Adenine + D-ribose  (cytosol)
   Genes: SEEN567_RS25875

13. allantoinase (ALLTN), EC 3.5.2.5
   Allantoin + Water -> allantoate + proton  (cytosol)
   Genes: SEEN567_RS40590

14. Allantoate amidinohydrolase (ALLTAH), EC 3.5.3.4
   allantoate + Water <-> (-)-Ureidoglycolate + Urea  (cytosol)
   Genes: WP_000195675.1

15. ureidoglycolate dehydrogenase (URDGLYCD), EC 1.1.1.154
   Nicotinamide adenine dinucleotide + (-)-Ureidoglycolate -> proton + Nicotinamide adenine dinucleotide - reduced + Oxalureate  (cytosol)
   Genes: WP_000104231.1 or WP_000104231.1

16. (S)-urdglyc[c]:nad[c]P+ oxidoreductase (URDGLYCR), EC 1.1.1.154
   Nicotinamide adenine dinucleotide phosphate + (-)-Ureidoglycolate <-> proton + Nicotinamide adenine dinucleotide phosphate - reduced + Oxalureate  (cytosol)
   Genes: WP_000104231.1 or WP_000104231.1

17. 5-Nucleotidase (IMP) (NTD11), EC 3.1.3.5, 3.1.3.99
   Water + IMP -> Inosine + hydrogenphosphate  (cytosol)
   Genes: SEEN567_RS25790 or SEEN567_RS43935 or SEEN567_RS40725

Genes: SEEN567_RS40545, SEEN567_RS40540, SEEN567_RS35095, WP_000126595.1, WP_000459939.1, WP_000565571.1, SEEN567_RS38620, SEEN567_RS25875, WP_000195675.1, SEEN567_RS40590, SEEN567_RS25790, SEEN567_RS43935, SEEN567_RS40725, WP_000224864.1, WP_001119762.1, SEEN567_RS25485, SEEN567_RS42930, WP_000104231.1, SEEN567_RS26470, SEEN567_RS41590, WP_001292018.1